One subsystem of AGORA2 Campylobacter coli H8, a genome-scale metabolic model of Campylobacter coli H8, version 2.01: 30 reactions and 22 genes.

1. 3-deoxy-D-manno-octulosonic-acid 8-phosphate synthease, reversible, EC 2.5.1.55
   D-Arabinose 5-phosphate + H2O + Phosphoenolpyruvate ⇌ 3-Deoxy-D-manno-octulosonate 8-phosphate + phosphate  (cytosol)
   Genes: CCO93_RS05060

2. 3-deoxy-manno-octulosonate-8-phosphatase, EC 3.1.3.45
   H2O + 3-Deoxy-D-manno-octulosonate 8-phosphate → 3-Deoxy-D-manno-2-octulosonate + phosphate  (cytosol)
   Genes: CCO93_RS06795 or WP_002842787.1

3. 3-deoxy-manno-octulosonate cytidylyltransferase, EC 2.7.7.38
   CTP + 3-Deoxy-D-manno-2-octulosonate → CMP-3-deoxy-D-manno-octulosonate + Diphosphate  (cytosol)
   Genes: (WP_002842511.1 or CCO93_RS09260 or WP_002843881.1 or CCO93_RS00635) or (WP_002843155.1 or CCO93_RS04695)

4. 3-deoxy-D-manno-octulosonic acid transferase, EC 2.4.99.13
   CMP-3-deoxy-D-manno-octulosonate + KDO-lipid IV(A) ⇌ CMP + H+ + KDO(2)-lipid IV(A)  (cytosol)

5. Endotoxin Synthesis (lauroyl transferase), EC 2.3.1.-
   Dodecanoyl-ACP (n-C12:0ACP) + KDO(2)-lipid IV(A) → acyl carrier protein + KDO(2)-lipid IV(A) with laurate  (cytosol)
   Genes: CCO93_RS04215

6. Endotoxin Synthesis (myristoyl transferase), EC 2.3.1.-
   KDO(2)-lipid IV(A) with laurate + Myristoyl-ACP (n-C14:0ACP) → acyl carrier protein + KDO(2)-lipid (A)  (cytosol)

7. heptosyltransferase I (LPS core synthesis), EC 2.4.1.-
   ADP-L-glycero-D-manno-heptose + KDO(2)-lipid (A) → ADP + H+ + heptosyl-kdo2-lipidA  (cytosol)
   Genes: CCO93_RS04210 or WP_002790129.1

8. heptosyltransferase II (LPS core synthesis), EC 2.4.1.-
   ADP-L-glycero-D-manno-heptose + heptosyl-kdo2-lipidA → ADP + H+ + heptosyl-heptosyl-kdo2-lipidA  (cytosol)
   Genes: CCO93_RS08810

9. LPS heptose kinase I (LPS core synthesis), EC 2.7.1.166
   ATP + heptosyl-heptosyl-kdo2-lipidA → ADP + H+ + phospho-heptosyl-heptosyl-kdo2-lipidA  (cytosol)

10. heptosyltransferase III (LPS core synthesis), EC 2.4.1.-
   ADP-L-glycero-D-manno-heptose + phospho-heptosyl-heptosyl-kdo2-lipidA → ADP + H+ + heptosyl-phospho-heptosyl-heptosyl-kdo2-lipidA  (cytosol)

11. LPS heptose kinase II (LPS core synthesis), EC 2.7.1.167
   ATP + heptosyl-phospho-heptosyl-heptosyl-kdo2-lipidA → ADP + H+ + phospho-heptosyl-phospho-heptosyl-heptosyl-kdo2-lipidA  (cytosol)

12. 3-deoxy-D-manno-octulosonic acid transferase III (LPS core biosynthesis), EC 2.4.99.12
   CMP-3-deoxy-D-manno-octulosonate + phospho-heptosyl-phospho-heptosyl-heptosyl-kdo2-lipidA → CMP + H+ + kdo-phospho-heptosyl-phospho-heptosyl-heptosyl-kdo2-lipidA  (cytosol)

13. rhamnosyltransferase I (LPS core biosynthesis), EC 2.4.1.-
   dTDP-L-rhamnose + kdo-phospho-heptosyl-phospho-heptosyl-heptosyl-kdo2-lipidA → dTDP + H+ + inner core oligosaccharide lipid A (E coli)  (cytosol)

14. glucosyltransferase I (LPS core synthesis), EC 2.4.1.-
   inner core oligosaccharide lipid A (E coli) + UDPglucose → glucosyl-inner core oligosaccharide lipid A + H+ + UDP  (cytosol)

15. galactosyltransferase I (LPS core synthesis), EC 2.4.1.-
   glucosyl-inner core oligosaccharide lipid A + UDPglucose → galactosyl-glucosyl-inner core oligosaccharide lipid A + H+ + UDP  (cytosol)

16. glucosyltransferase II (LPS core synthesis), EC 2.4.1.-
   galactosyl-glucosyl-inner core oligosaccharide lipid A + UDPglucose → glucosyl-galactosyl-glucosyl-inner core oligosaccharide lipid A + H+ + UDP  (cytosol)

17. glucosyltransferase III (LPS core synthesis), EC 2.4.1.-
   glucosyl-galactosyl-glucosyl-inner core oligosaccharide lipid A + UDPglucose → glucosyl-glucosyl-galactosyl-glucosyl-inner core oligosaccharide lipid A + H+ + UDP  (cytosol)

18. heptosyltransferase IV (LPS core synthesis), EC 2.4.1.56
   ADP-L-glycero-D-manno-heptose + glucosyl-glucosyl-galactosyl-glucosyl-inner core oligosaccharide lipid A → ADP + core oligosaccharide lipid A + H+  (cytosol)

19. 3-deoxy-D-manno-octulosonic acid transferase, EC 2.4.99.12
   CMP-3-deoxy-D-manno-octulosonate + 2,3,23-Tetrakis(beta-hydroxymyristoyl)-D-glucosaminyl-1,6-beta-D-glucosamine 1,4-bisphosphate → CMP + H+ + KDO-lipid IV(A)  (cytosol)

20. sedoheptulose 7-phosphate isomerase (reversible), EC 5.3.1.-
   Sedoheptulose 7-phosphate ⇌ D-Glycero-D-manno-heptose 7-phosphate  (cytosol)

21. D-glycero-D-manno-heptose 7-phosphate kinase, EC 2.7.1.167, 2.7.7.70
   ATP + D-Glycero-D-manno-heptose 7-phosphate → ADP + D-Glycero-D-manno-heptose 1,7-bisphosphate + H+  (cytosol)

22. D-glycero-D-manno-heptose 1,7-bisphosphate phosphatase, EC 3.1.3.82, 3.1.3.83
   D-Glycero-D-manno-heptose 1,7-bisphosphate + H2O → D-Glycero-D-manno-heptose 1-phosphate + phosphate  (cytosol)
   Genes: CCO93_RS08790

23. D-glycero-D-manno-hepose 1-phosphate adenyltransferase, EC 2.7.1.167, 2.7.7.70
   ATP + D-Glycero-D-manno-heptose 1-phosphate + H+ → ADP-D-glycero-D-manno-heptose + Diphosphate  (cytosol)

24. ADP-D-glycero-D-manno-heptose epimerase, EC 5.1.3.20
   ADP-D-glycero-D-manno-heptose → ADP-L-glycero-D-manno-heptose  (cytosol)
   Genes: CCO93_RS08795

25. dTDP-4-dehydrorhamnose reductase, reversible, EC 1.1.1.133
   dTDP-4-dehydro-6-deoxy-L-mannose(2-) + H+ + NADPH ⇌ dTDP-L-rhamnose + NADP+  (cytosol)

26. UDP-3-O-acetylglucosamine deacetylase, EC 3.5.1.108
   H2O + UDP-3-O-(3-hydroxytetradecanoyl)-N-acetylglucosamine → Acetate + UDP-3-O-(3-hydroxytetradecanoyl)-D-glucosamine  (cytosol)
   Genes: lpxC [WP_002778660.1] or CCO93_RS04395

27. UDP-3-O-(3-hydroxymyristoyl)glucosamine acyltransferase, EC 2.3.1.191
   (R)-3-Hydroxytetradecanoyl-[acyl-carrier protein] + UDP-3-O-(3-hydroxytetradecanoyl)-D-glucosamine → acyl carrier protein + H+ + UDP-2,3-bis(3-hydroxytetradecanoyl)glucosamine  (cytosol)
   Genes: CCO93_RS08985

28. Lipid A disaccaride synthase, EC 2.4.1.182
   2,3-Bis(3-hydroxytetradecanoyl)-beta-D-glucosaminyl 1-phosphate + UDP-2,3-bis(3-hydroxytetradecanoyl)glucosamine → H+ + Lipid A Disaccharide + UDP  (cytosol)
   Genes: CCO93_RS05540 or WP_002778080.1

29. Tetraacyldisaccharide 4kinase, EC 2.7.1.130
   ATP + Lipid A Disaccharide → ADP + H+ + 2,3,23-Tetrakis(beta-hydroxymyristoyl)-D-glucosaminyl-1,6-beta-D-glucosamine 1,4-bisphosphate  (cytosol)
   Genes: FOC43_RS03620 [WP_002776725.1] or CCO93_RS00645

30. UDP-sugar hydrolase, EC 3.6.1.45
   H2O + UDP-2,3-bis(3-hydroxytetradecanoyl)glucosamine → 2 H+ + 2,3-Bis(3-hydroxytetradecanoyl)-beta-D-glucosaminyl 1-phosphate + UMP  (cytosol)

Subsystem: Lipopolysaccharide biosynthesis